Aminosugars metabolism in Acinetobacter baumannii strain 470.1405
Subsystem of iCN718 strain model 470.1405, a genome-scale metabolic model of Acinetobacter baumannii strain 470.1405. It holds 9 reactions and 7 genes.

1. Glutamine-fructose-6-phosphate transaminase, EC 2.6.1.16
   D-Fructose 6-phosphate + L-Glutamine => D-Glucosamine 6-phosphate + L-Glutamate  (cytosol)
   Genes: ABAYE0089

2. Phosphoglucosamine mutase, EC 5.4.2.10
   D-Glucosamine 1-phosphate <=> D-Glucosamine 6-phosphate  (cytosol)
   Genes: ABAYE0167

3. Glucosamine-1-phosphate N-acetyltransferase, EC 2.3.1.157, 2.3.1.4
   Acetyl-CoA + D-Glucosamine 1-phosphate => N-Acetyl-D-glucosamine 1-phosphate + CoA + H+  (cytosol)
   Genes: ABAYE0090

4. UDP-N-acetylglucosamine diphosphorylase, EC 2.7.7.23
   N-Acetyl-D-glucosamine 1-phosphate + H+ + UTP C9H11N2O15P3 <=> Diphosphate + UDP-N-acetyl-D-glucosamine  (cytosol)
   Genes: ABAYE0090

5. UDP-N-acetyl-D-glucosamine 2-epimerase (Hydrolysis), EC 3.2.1.183, 5.1.3.14, 5.1.3.7
   H2O + UDP-N-acetyl-D-glucosamine <=> N-Acetyl-D-mannosamine + H+ + UDP C9H11N2O12P2  (cytosol)
   Genes: ABAYE0969

6. UDP-N-acetylglucosamine 2-epimerase, EC 5.1.3.14
   UDP-N-acetyl-D-glucosamine <=> UDP-N-acetyl-D-mannosamine  (cytosol)
   Genes: ABAYE0969

7. UDP-N-acetylglucosamine 1-carboxyvinyltransferase, EC 2.5.1.7
   Phosphoenolpyruvate + UDP-N-acetyl-D-glucosamine => Phosphate + UDP-N-acetyl-3-O-(1-carboxyvinyl)-D-glucosamine  (cytosol)
   Genes: ABAYE3133

8. UDP-N-acetylenolpyruvoylglucosamine reductase, EC 1.3.1.98
   H+ + NADPH + UDP-N-acetyl-3-O-(1-carboxyvinyl)-D-glucosamine => NADP+ + UDP-N-acetylmuramate  (cytosol)
   Genes: ABAYE1526

9. Beta-N-acetylhexosaminidase, cytosol, EC 3.2.1.52
   N,N'-diacetylchitobiose + H2O => 2 N-Acetyl-D-glucosamine  (cytosol)
   Genes: ABAYE3272

Genes: ABAYE0089, ABAYE0167, ABAYE0090, ABAYE0969, ABAYE3133, ABAYE1526, ABAYE3272